One subsystem of GCA_001314995.1 (dienerlab/2026_strain_course), a genome-scale metabolic model of an organism or community that the file does not name: 3 reactions and 3 genes.

reaction | equation | compartment | EC | gene rule | PMID
ATP:shikimate 3-phosphotransferase | ATP + Shikimate → H+ + ADP + 3-phosphoshikimate | cytosol | 2.7.1.71 | CP012938_1_3466 | -
Phosphoenolpyruvate:3-phosphoshikimate 5-O-(1-carboxyvinyl)-transferase | Phosphoenolpyruvate + 3-phosphoshikimate ⇌ Phosphate + 5-O--1-Carboxyvinyl-3-phosphoshikimate | cytosol | 2.5.1.19 | CP012938_1_2219 | -
5-O-(1-Carboxyvinyl)-3-phosphoshikimate phosphate-lyase (chorismate-forming) | 5-O--1-Carboxyvinyl-3-phosphoshikimate → Phosphate + Chorismate | cytosol | 4.2.3.5 | CP012938_1_2093 | -

Genes: CP012938_1_2093, CP012938_1_3466, CP012938_1_2219

Subsystem: chorismate biosynthesis from 3-dehydroquinate